# Cardiolipin Biosynthesis CL(11:0/i-13:0/i-21:0/i-24:0) (SMP0187530)

Organism: Homo sapiens
Category: Metabolite Pathway / Metabolic

## Reactions among these elements
1. Dihydroxyacetone phosphate + NADH => Glycerol 3-phosphate + NAD; catalysed by Glycerol-3-phosphate dehydrogenase [NAD(+)], cytoplasmic (GPD1)

## Proteins
Glycerol-3-phosphate dehydrogenase [NAD(+)], cytoplasmic (GPD1, P21695); 1-Acyl-sn-glycerol-3-phosphate acyltransferase epsilon (AGPAT5, Q9NUQ2); Phosphatidate cytidylyltransferase 2 (CDS2, O95674); CDP-diacylglycerol--glycerol-3-phosphate 3-phosphatidyltransferase, mitochondrial (PGS1, Q32NB8); Phosphatidylglycerophosphatase and protein-tyrosine phosphatase 1 (PTPMT1, Q8WUK0); Cardiolipin synthase (CRLS1, Q9UJA2); Glycerol-3-phosphate acyltransferase

## Genes in the diagram
GPAM

## Metabolites
CDP-DG(i-21:0/i-24:0); Coenzyme A; Cytidine monophosphate; Cytidine triphosphate; Dihydroxyacetone phosphate; Glycerol 3-phosphate; Hydrogen Ion; Isotridecanoyl-CoA; NAD; NADH; PG(16:0/16:0); Phosphate; Pyrophosphate; Undecanoyl-CoA; Water

## Description
Cardiolipin (CL) is an important component of the inner mitochondrial membrane where it constitutes about 20% of the total lipid composition. It is essential for the optimal function of numerous enzymes that are involved in mitochondrial energy metabolism (Wikipedia). Cardiolipin biosynthesis occurs mainly in the mitochondria, but there also exists an alternative synthesis route for CDP-diacylglycerol that takes place in the endoplasmic reticulum. This second route may supplement this pathway. All membrane-localized enzymes are coloured dark green in the image. First, dihydroxyacetone phosphate (or glycerone phosphate) from glycolysis is used by the cytosolic enzyme glycerol-3-phosphate dehydrogenase [NAD(+)] to synthesize sn-glycerol 3-phosphate. Second, the mitochondrial outer membrane enzyme glycerol-3-phosphate acyltransferase esterifies an acyl-group to the sn-1 position of sn-glycerol 3-phosphate to form 1-acyl-sn-glycerol 3-phosphate (lysophosphatidic acid or LPA). Third, the enzyme 1-acyl-sn-glycerol-3-phosphate acyltransferase converts LPA into phosphatidic acid (PA or 1,2-diacyl-sn-glycerol 3-phosphate) by esterifying an acyl-group to the sn-2 position of the glycerol backbone. PA is then transferred to the inner mitochondrial membrane to continue cardiolipin synthesis. Fourth, magnesium-dependent phosphatidate cytidylyltransferase catalyzes the conversion of PA into CDP-diacylglycerol. Fifth, CDP-diacylglycerol--glycerol-3-phosphate 3-phosphatidyltransferase synthesizes phosphatidylglycerophosphate (PGP). Sixth, phosphatidylglycerophosphatase and protein-tyrosine phosphatase dephosphorylates PGP to form phosphatidylglycerol (PG). Last, cardiolipin synthase catalyzes the synthesis of cardiolipin by transferring a phosphatidyl group from a second CDP-diacylglycerol to PG. It requires a divalent metal cation cofactor.

## References
PMID 16678169, PMID 21173190, PMID 22409430, PMID 16460752, PMID 24549054, PMID 7772607, PMID 14702039, PMID 17974005